m9-EX_T4hcinnm_e:4.04Context_Model (extrevaro/e-merlin): Alanine and Aspartate Metabolism
Organism: Pseudomonas putida KT2440
7 reactions and 11 genes.
The model file names no subsystems; reactions are grouped by the subsystem or pathway that their identifiers have in BiGG, VMH, KEGG or MetaCyc, so a group may be only a fragment of its pathway.

1. L-asparaginase (ASNNpp), EC 3.5.1.1, 3.5.1.38, 3.5.5.4
   L-Asparagine + H2O → L-Aspartate + Ammonium  (periplasm)
   Genes: PP_2453

2. Alanine racemase (ALAR), EC 5.1.1.1
   L-Alanine ⇌ D-Alanine  (cytosol)
   Genes: PP_3722 or PP_5269

3. L-alanine transaminase (ALATA_L), EC 2.6.1.2
   2-Oxoglutarate + L-Alanine ⇌ L-Glutamate + Pyruvate  (cytosol)
   Genes: PP_0817 or PP_1872

4. Aspartate transaminase (ASPTA), EC 2.6.1.1
   2-Oxoglutarate + L-Aspartate ⇌ L-Glutamate + Oxaloacetate  (cytosol)
   Genes: PP_1972 or PP_3721

5. L-asparaginase (ASNN), EC 3.5.1.1, 3.5.1.38, 3.5.5.4
   L-Asparagine + H2O → L-Aspartate + Ammonium  (cytosol)
   Genes: PP_0495 or PP_1160

6. Asparagine synthase (glutamine-hydrolysing) (ASNS1), EC 6.3.5.4
   L-Aspartate + ATP C10H12N5O13P3 + L-Glutamine + H2O → AMP C10H12N5O7P + L-Asparagine + L-Glutamate + H+ + Diphosphate  (cytosol)
   Genes: PP_1750

7. L-aspartate oxidase (ASPO1), EC 1.4.3.16, 1.4.3.2
   L-Aspartate + H2O + O2 → Hydrogen peroxide + Ammonium + Oxaloacetate  (cytosol)
   Genes: PP_1426